A KEGG organism pathway
Organism: Yersinia enterocolitica (type O:5) YE53/03 (Prokaryotes > Bacteria > Enterobacteria > Yersinia)
Derived from the reference map by orthology, which does not show that the pathway is active here.

## Reaction sequence 1
(1) Acetyl-[acyl-carrier protein] + Malonyl-[acyl-carrier protein] => Acetoacetyl-[acp]. Acetyl-[acyl-carrier protein] + Malonyl-[acyl-carrier protein] <=> Acetoacetyl-[acp] + CO2 + Acyl-carrier protein (R04355, EC 2.3.1.179, 2.3.1.41). Catalysed by 3-oxoacyl-[acyl-carrier-protein] synthase I: YE5303_06561, fabB (YE5303_10811); 3-oxoacyl-[acyl-carrier-protein] synthase II: fabF (YE5303_06591), YE5303_14121, fabF (YE5303_14761), YE5303_25451.
(2) Acetoacetyl-[acp] <=> (3R)-3-Hydroxybutanoyl-[acyl-carrier protein]. (3R)-3-Hydroxybutanoyl-[acyl-carrier protein] + NADP+ <=> Acetoacetyl-[acp] + NADPH + H+ (R04533, EC 1.1.1.100). Catalysed by 3-oxoacyl-[acyl-carrier protein] reductase: fabG (YE5303_06581), fabG (YE5303_14741), YE5303_19161, YE5303_25421.
(3) (3R)-3-Hydroxybutanoyl-[acyl-carrier protein] <=> But-2-enoyl-[acyl-carrier protein]. (3R)-3-Hydroxybutanoyl-[acyl-carrier protein] <=> But-2-enoyl-[acyl-carrier protein] + H2O (R04428, EC 4.2.1.59). Catalysed by 3-hydroxyacyl-[acyl-carrier protein] dehydratase / trans-2-decenoyl-[acyl-carrier protein] isomerase: fabA (YE5303_14141); 3-hydroxyacyl-[acyl-carrier-protein] dehydratase: fabZ (YE5303_06201).
(4) But-2-enoyl-[acyl-carrier protein] <=> Butyryl-[acp]. Butyryl-[acp] + NAD+ <=> But-2-enoyl-[acyl-carrier protein] + NADH + H+ (R04429, EC 1.3.1.9). Catalysed by enoyl-[acyl-carrier protein] reductase / trans-2-enoyl-CoA reductase (NAD+): YE5303_40341.
(5) Butyryl-[acp] + Malonyl-[acyl-carrier protein] => 3-Oxohexanoyl-[acp]. Butyryl-[acp] + Malonyl-[acyl-carrier protein] <=> 3-Oxohexanoyl-[acp] + CO2 + Acyl-carrier protein (R04952, EC 2.3.1.179, 2.3.1.41). Catalysed by 3-oxoacyl-[acyl-carrier-protein] synthase I: YE5303_06561, fabB; 3-oxoacyl-[acyl-carrier-protein] synthase II: fabF, YE5303_14121, YE5303_25451.
(6) 3-Oxohexanoyl-[acp] <=> (3R)-3-Hydroxyhexanoyl-[acyl-carrier protein]. (3R)-3-Hydroxyhexanoyl-[acyl-carrier protein] + NADP+ <=> 3-Oxohexanoyl-[acp] + NADPH + H+ (R04953, EC 1.1.1.100). Catalysed by 3-oxoacyl-[acyl-carrier protein] reductase: fabG, YE5303_19161, YE5303_25421.
(7) (3R)-3-Hydroxyhexanoyl-[acyl-carrier protein] <=> trans-Hex-2-enoyl-[acp]. (3R)-3-Hydroxyhexanoyl-[acyl-carrier protein] <=> trans-Hex-2-enoyl-[acp] + H2O (R04954, EC 4.2.1.59). Catalysed by 3-hydroxyacyl-[acyl-carrier protein] dehydratase / trans-2-decenoyl-[acyl-carrier protein] isomerase: fabA; 3-hydroxyacyl-[acyl-carrier-protein] dehydratase: fabZ.
(8) trans-Hex-2-enoyl-[acp] <=> Hexanoyl-[acp]. Hexanoyl-[acp] + NAD+ <=> trans-Hex-2-enoyl-[acp] + NADH + H+ (R04955, EC 1.3.1.9). Catalysed by enoyl-[acyl-carrier protein] reductase / trans-2-enoyl-CoA reductase (NAD+): YE5303_40341.
(9) Hexanoyl-[acp] + Malonyl-[acyl-carrier protein] => 3-Oxooctanoyl-[acp]. Hexanoyl-[acp] + Malonyl-[acyl-carrier protein] <=> 3-Oxooctanoyl-[acp] + CO2 + Acyl-carrier protein (R04957, EC 2.3.1.179, 2.3.1.41). Catalysed by 3-oxoacyl-[acyl-carrier-protein] synthase I: YE5303_06561, fabB; 3-oxoacyl-[acyl-carrier-protein] synthase II: fabF, YE5303_14121, YE5303_25451.
(10) 3-Oxooctanoyl-[acp] <=> (3R)-3-Hydroxyoctanoyl-[acyl-carrier protein]. (3R)-3-Hydroxyoctanoyl-[acyl-carrier protein] + NADP+ <=> 3-Oxooctanoyl-[acp] + NADPH + H+ (R04536, EC 1.1.1.100). Catalysed by 3-oxoacyl-[acyl-carrier protein] reductase: fabG, YE5303_19161, YE5303_25421.
(11) (3R)-3-Hydroxyoctanoyl-[acyl-carrier protein] <=> trans-Oct-2-enoyl-[acp]. (3R)-3-Hydroxyoctanoyl-[acyl-carrier protein] <=> trans-Oct-2-enoyl-[acp] + H2O (R04537, EC 4.2.1.59). Catalysed by 3-hydroxyacyl-[acyl-carrier protein] dehydratase / trans-2-decenoyl-[acyl-carrier protein] isomerase: fabA; 3-hydroxyacyl-[acyl-carrier-protein] dehydratase: fabZ.
(12) trans-Oct-2-enoyl-[acp] <=> Octanoyl-[acp]. Octanoyl-[acp] + NAD+ <=> trans-Oct-2-enoyl-[acp] + NADH + H+ (R04958, EC 1.3.1.9). Catalysed by enoyl-[acyl-carrier protein] reductase / trans-2-enoyl-CoA reductase (NAD+): YE5303_40341.
(13) Octanoyl-[acp] + Malonyl-[acyl-carrier protein] => 3-Oxodecanoyl-[acp]. Octanoyl-[acp] + Malonyl-[acyl-carrier protein] <=> 3-Oxodecanoyl-[acp] + CO2 + Acyl-carrier protein (R04960, EC 2.3.1.179, 2.3.1.41). Catalysed by 3-oxoacyl-[acyl-carrier-protein] synthase I: YE5303_06561, fabB; 3-oxoacyl-[acyl-carrier-protein] synthase II: fabF, YE5303_14121, YE5303_25451.
(14) 3-Oxodecanoyl-[acp] <=> (3R)-3-Hydroxydecanoyl-[acyl-carrier protein]. (3R)-3-Hydroxydecanoyl-[acyl-carrier protein] + NADP+ <=> 3-Oxodecanoyl-[acp] + NADPH (R04534, EC 1.1.1.100). Catalysed by 3-oxoacyl-[acyl-carrier protein] reductase: fabG, YE5303_19161, YE5303_25421.
(15) (3R)-3-Hydroxydecanoyl-[acyl-carrier protein] <=> trans-Dec-2-enoyl-[acp]. (3R)-3-Hydroxydecanoyl-[acyl-carrier protein] <=> trans-Dec-2-enoyl-[acp] + H2O (R04535, EC 4.2.1.59). Catalysed by 3-hydroxyacyl-[acyl-carrier protein] dehydratase / trans-2-decenoyl-[acyl-carrier protein] isomerase: fabA; 3-hydroxyacyl-[acyl-carrier-protein] dehydratase: fabZ.
(16) trans-Dec-2-enoyl-[acp] <=> Decanoyl-[acp]. Decanoyl-[acp] + NAD+ <=> trans-Dec-2-enoyl-[acp] + NADH + H+ (R04961, EC 1.3.1.9). Catalysed by enoyl-[acyl-carrier protein] reductase / trans-2-enoyl-CoA reductase (NAD+): YE5303_40341.
(17) Decanoyl-[acp] + Malonyl-[acyl-carrier protein] => 3-Oxododecanoyl-[acp]. Decanoyl-[acp] + Malonyl-[acyl-carrier protein] <=> 3-Oxododecanoyl-[acp] + CO2 + Acyl-carrier protein (R04963, EC 2.3.1.179, 2.3.1.41). Catalysed by 3-oxoacyl-[acyl-carrier-protein] synthase I: YE5303_06561, fabB; 3-oxoacyl-[acyl-carrier-protein] synthase II: fabF, YE5303_14121, YE5303_25451.
(18) 3-Oxododecanoyl-[acp] <=> (3R)-3-Hydroxydodecanoyl-[acyl-carrier protein]. (3R)-3-Hydroxydodecanoyl-[acyl-carrier protein] + NADP+ <=> 3-Oxododecanoyl-[acp] + NADPH + H+ (R04964, EC 1.1.1.100). Catalysed by 3-oxoacyl-[acyl-carrier protein] reductase: fabG, YE5303_19161, YE5303_25421.
(19) (3R)-3-Hydroxydodecanoyl-[acyl-carrier protein] <=> trans-Dodec-2-enoyl-[acp]. (3R)-3-Hydroxydodecanoyl-[acyl-carrier protein] <=> trans-Dodec-2-enoyl-[acp] + H2O (R04965, EC 4.2.1.59). Catalysed by 3-hydroxyacyl-[acyl-carrier protein] dehydratase / trans-2-decenoyl-[acyl-carrier protein] isomerase: fabA; 3-hydroxyacyl-[acyl-carrier-protein] dehydratase: fabZ.
(20) trans-Dodec-2-enoyl-[acp] <=> Dodecanoyl-[acyl-carrier protein]. Dodecanoyl-[acyl-carrier protein] + NAD+ <=> trans-Dodec-2-enoyl-[acp] + NADH + H+ (R04724, EC 1.3.1.9). Catalysed by enoyl-[acyl-carrier protein] reductase / trans-2-enoyl-CoA reductase (NAD+): YE5303_40341.
(21) Dodecanoyl-[acyl-carrier protein] + Malonyl-[acyl-carrier protein] => 3-Oxotetradecanoyl-[acp]. Dodecanoyl-[acyl-carrier protein] + Malonyl-[acyl-carrier protein] <=> 3-Oxotetradecanoyl-[acp] + CO2 + Acyl-carrier protein (R04726, EC 2.3.1.179, 2.3.1.41). Catalysed by 3-oxoacyl-[acyl-carrier-protein] synthase I: YE5303_06561, fabB; 3-oxoacyl-[acyl-carrier-protein] synthase II: fabF, YE5303_14121, YE5303_25451.
(22) 3-Oxotetradecanoyl-[acp] <=> (3R)-3-Hydroxytetradecanoyl-[acyl-carrier protein]. (3R)-3-Hydroxytetradecanoyl-[acyl-carrier protein] + NADP+ <=> 3-Oxotetradecanoyl-[acp] + NADPH + H+ (R04566, EC 1.1.1.100). Catalysed by 3-oxoacyl-[acyl-carrier protein] reductase: fabG, YE5303_19161, YE5303_25421.
(23) (3R)-3-Hydroxytetradecanoyl-[acyl-carrier protein] <=> trans-Tetradec-2-enoyl-[acp]. (3R)-3-Hydroxytetradecanoyl-[acyl-carrier protein] <=> trans-Tetradec-2-enoyl-[acp] + H2O (R04568, EC 4.2.1.59). Catalysed by 3-hydroxyacyl-[acyl-carrier protein] dehydratase / trans-2-decenoyl-[acyl-carrier protein] isomerase: fabA; 3-hydroxyacyl-[acyl-carrier-protein] dehydratase: fabZ.
(24) trans-Tetradec-2-enoyl-[acp] <=> Tetradecanoyl-[acp]. Tetradecanoyl-[acp] + NAD+ <=> trans-Tetradec-2-enoyl-[acp] + NADH + H+ (R04966, EC 1.3.1.9). Catalysed by enoyl-[acyl-carrier protein] reductase / trans-2-enoyl-CoA reductase (NAD+): YE5303_40341.
(25) Tetradecanoyl-[acp] + Malonyl-[acyl-carrier protein] => 3-Oxohexadecanoyl-[acp]. Tetradecanoyl-[acp] + Malonyl-[acyl-carrier protein] <=> 3-Oxohexadecanoyl-[acp] + CO2 + Acyl-carrier protein (R04968, EC 2.3.1.179, 2.3.1.41). Catalysed by 3-oxoacyl-[acyl-carrier-protein] synthase I: YE5303_06561, fabB; 3-oxoacyl-[acyl-carrier-protein] synthase II: fabF, YE5303_14121, YE5303_25451.
(26) 3-Oxohexadecanoyl-[acp] <=> (3R)-3-Hydroxypalmitoyl-[acyl-carrier protein]. (3R)-3-Hydroxypalmitoyl-[acyl-carrier protein] + NADP+ <=> 3-Oxohexadecanoyl-[acp] + NADPH + H+ (R04543, EC 1.1.1.100). Catalysed by 3-oxoacyl-[acyl-carrier protein] reductase: fabG, YE5303_19161, YE5303_25421.
(27) (3R)-3-Hydroxypalmitoyl-[acyl-carrier protein] <=> trans-Hexadec-2-enoyl-[acp]. (3R)-3-Hydroxypalmitoyl-[acyl-carrier protein] <=> trans-Hexadec-2-enoyl-[acp] + H2O (R04544, EC 4.2.1.59). Catalysed by 3-hydroxyacyl-[acyl-carrier protein] dehydratase / trans-2-decenoyl-[acyl-carrier protein] isomerase: fabA; 3-hydroxyacyl-[acyl-carrier-protein] dehydratase: fabZ.
(28) trans-Hexadec-2-enoyl-[acp] <=> Hexadecanoyl-[acp]. Hexadecanoyl-[acp] + NAD+ <=> trans-Hexadec-2-enoyl-[acp] + NADH + H+ (R04969, EC 1.3.1.9). Catalysed by enoyl-[acyl-carrier protein] reductase / trans-2-enoyl-CoA reductase (NAD+): YE5303_40341.

## Reaction sequence 2 (genes listed for only part of it)
(1) Acetyl-CoA <=> Malonyl-CoA. ATP + Acetyl-CoA + HCO3- <=> ADP + Orthophosphate + Malonyl-CoA (R00742, EC 6.4.1.2). Catalysed by acetyl-CoA carboxylase, biotin carboxylase subunit: accC (YE5303_01161); acetyl-CoA carboxylase carboxyl transferase subunit alpha: accA (YE5303_06251); acetyl-CoA carboxylase carboxyl transferase subunit beta: accD (YE5303_11051); acetyl-CoA carboxylase biotin carboxyl carrier protein: accB (YE5303_01171).
(2) Malonyl-CoA => Malonyl-[acyl-carrier protein]. Malonyl-CoA + Acyl-carrier protein <=> CoA + Malonyl-[acyl-carrier protein] (R01626, EC 2.3.1.39). Catalysed by [acyl-carrier-protein] S-malonyltransferase: fabD (YE5303_14731).
(3) From the substrate of step 1: Acetyl-CoA => Acetyl-[acyl-carrier protein]. Reaction R01624. No gene is listed for this step.
(4) Acetyl-[acyl-carrier protein] + Malonyl-[acyl-carrier protein] => Acetoacetyl-[acp]. Reaction R04355 (YE5303_06561, fabB, fabF, YE5303_14121, YE5303_25451), as in step 1 of reaction sequence 1.
Alternative to steps 3-4: Acetyl-CoA + Malonyl-[acyl-carrier protein] => Acetoacetyl-[acp]. Acetyl-CoA + Malonyl-[acyl-carrier protein] <=> Acetoacetyl-[acp] + CoA + CO2 (R10707, EC 2.3.1.180). Catalysed by 3-oxoacyl-[acyl-carrier-protein] synthase III: fabH (YE5303_14721).

## Further reactions
Hexadecanoic acid => Palmitoyl-CoA. ATP + Hexadecanoic acid + CoA <=> AMP + Palmitoyl-CoA + Diphosphate (R01280, EC 6.2.1.3). Catalysed by long-chain-fatty-acid---CoA ligase: fadD (YE5303_16781), YE5303_26821.
Acyl-[acyl-carrier protein] + Malonyl-[acyl-carrier protein] => 3-Oxoacyl-[acyl-carrier protein]. Acyl-[acyl-carrier protein] + Malonyl-[acyl-carrier protein] <=> 3-Oxoacyl-[acyl-carrier protein] + CO2 + Acyl-carrier protein (R02768, EC 2.3.1.179, 2.3.1.41). Catalysed by 3-oxoacyl-[acyl-carrier-protein] synthase I: YE5303_06561, fabB; 3-oxoacyl-[acyl-carrier-protein] synthase II: fabF, YE5303_14121, YE5303_25451.
3-Oxoacyl-[acyl-carrier protein] <=> (3R)-3-Hydroxyacyl-[acyl-carrier protein]. (3R)-3-Hydroxyacyl-[acyl-carrier protein] + NADP+ <=> 3-Oxoacyl-[acyl-carrier protein] + NADPH + H+ (R02767, EC 1.1.1.100). Catalysed by 3-oxoacyl-[acyl-carrier protein] reductase: fabG, YE5303_19161, YE5303_25421.
(3R)-3-Hydroxyacyl-[acyl-carrier protein] <=> trans-2,3-Dehydroacyl-[acyl-carrier protein]. (3R)-3-Hydroxyacyl-[acyl-carrier protein] <=> trans-2,3-Dehydroacyl-[acyl-carrier protein] + H2O (R10208, EC 4.2.1.59). Catalysed by 3-hydroxyacyl-[acyl-carrier protein] dehydratase / trans-2-decenoyl-[acyl-carrier protein] isomerase: fabA; 3-hydroxyacyl-[acyl-carrier-protein] dehydratase: fabZ.
trans-2,3-Dehydroacyl-[acyl-carrier protein] <=> Acyl-[acyl-carrier protein]. Acyl-[acyl-carrier protein] + NAD+ <=> trans-2,3-Dehydroacyl-[acyl-carrier protein] + NADH + H+ (R01403, EC 1.3.1.9). Catalysed by enoyl-[acyl-carrier protein] reductase / trans-2-enoyl-CoA reductase (NAD+): YE5303_40341.
Hexadecanoyl-[acp] + Malonyl-[acyl-carrier protein] => 3-Oxostearoyl-[acp]. Hexadecanoyl-[acp] + Malonyl-[acyl-carrier protein] <=> 3-Oxostearoyl-[acp] + Acyl-carrier protein + CO2 (R07762, EC 2.3.1.179, 2.3.1.41). Catalysed by 3-oxoacyl-[acyl-carrier-protein] synthase I: YE5303_06561, fabB; 3-oxoacyl-[acyl-carrier-protein] synthase II: fabF, YE5303_14121, YE5303_25451.
3-Oxostearoyl-[acp] <=> (3R)-3-Hydroxyoctadecanoyl-[acyl-carrier protein]. 3-Oxostearoyl-[acp] + NADPH + H+ <=> (3R)-3-Hydroxyoctadecanoyl-[acyl-carrier protein] + NADP+ (R07763, EC 1.1.1.100). Catalysed by 3-oxoacyl-[acyl-carrier protein] reductase: fabG, YE5303_19161, YE5303_25421.
(3R)-3-Hydroxyoctadecanoyl-[acyl-carrier protein] <=> (2E)-Octadecenoyl-[acp]. (3R)-3-Hydroxyoctadecanoyl-[acyl-carrier protein] <=> (2E)-Octadecenoyl-[acp] + H2O (R07764, EC 2.3.1.-, 4.2.1.-). Catalysed by 3-hydroxyacyl-[acyl-carrier-protein] dehydratase: fabZ.
trans-Dec-2-enoyl-[acp] <=> cis-Dec-3-enoyl-[acp] (R07639, EC 5.3.3.14). Catalysed by 3-hydroxyacyl-[acyl-carrier protein] dehydratase / trans-2-decenoyl-[acyl-carrier protein] isomerase: fabA.
Long-chain fatty acid => Long-chain acyl-CoA. ATP + Long-chain fatty acid + CoA <=> AMP + Diphosphate + Long-chain acyl-CoA (R00390, EC 6.2.1.3). Catalysed by long-chain-fatty-acid---CoA ligase: fadD, YE5303_26821.

## Other genes on the map
YE5303_06461: putative acyl carrier protein [K02078]
YE5303_06471: putative acyl carrier protein [K02078]
acpP (YE5303_14751): acyl carrier protein [K02078]
YE5303_25431: hypothetical protein [K02078]

## Compounds on the reference map, across all species
Acetyl-CoA; Malonyl-CoA; Palmitoyl-CoA; Acyl-[acyl-carrier protein]; Acyl-carrier protein; Hexadecanoic acid; Malonate; Long-chain fatty acid; 3-Oxoacyl-[acyl-carrier protein]; trans-2,3-Dehydroacyl-[acyl-carrier protein]; (9Z)-Octadecenoic acid; Oleoyl-[acyl-carrier protein]; Malonyl-[acyl-carrier protein]; (3R)-3-Hydroxyacyl-[acyl-carrier protein]; Octadecanoic acid; Decanoic acid; Dodecanoic acid; Long-chain acyl-CoA; Acetyl-[acyl-carrier protein]; Octadecanoyl-[acyl-carrier protein]; cis-Dec-3-enoyl-[acp]; But-2-enoyl-[acyl-carrier protein]; (3R)-3-Hydroxybutanoyl-[acyl-carrier protein]; (3R)-3-Hydroxydecanoyl-[acyl-carrier protein]; (3R)-3-Hydroxyoctanoyl-[acyl-carrier protein]; (3R)-3-Hydroxypalmitoyl-[acyl-carrier protein]; (3R)-3-Hydroxytetradecanoyl-[acyl-carrier protein]; Dodecanoyl-[acyl-carrier protein]; Acetoacetyl-[acp]; Butyryl-[acp]; 3-Oxohexanoyl-[acp]; (3R)-3-Hydroxyhexanoyl-[acyl-carrier protein]; trans-Hex-2-enoyl-[acp]; Hexanoyl-[acp]; 3-Oxooctanoyl-[acp]; trans-Oct-2-enoyl-[acp]; Octanoyl-[acp]; 3-Oxodecanoyl-[acp]; trans-Dec-2-enoyl-[acp]; Decanoyl-[acp]; 3-Oxododecanoyl-[acp]; (3R)-3-Hydroxydodecanoyl-[acyl-carrier protein]; trans-Dodec-2-enoyl-[acp]; 3-Oxotetradecanoyl-[acp]; trans-Tetradec-2-enoyl-[acp]; Tetradecanoyl-[acp]; 3-Oxohexadecanoyl-[acp]; trans-Hexadec-2-enoyl-[acp]; Hexadecanoyl-[acp]; Octanoic acid; Tetradecanoic acid; (9Z)-Hexadecenoic acid; 3-Oxostearoyl-[acp]; (3R)-3-Hydroxyoctadecanoyl-[acyl-carrier protein]; (2E)-Octadecenoyl-[acp]; Hexadecenoyl-[acyl-carrier protein]; Long-chain acyl-[acyl-carrier protein]; n-7 Unsaturated acyl-[acyl-carrier protein]

This pathway is Fatty acid biosynthesis - Yersinia enterocolitica (type O:5) YE53/03.
KEGG pathway yee00061
Class: Metabolism > Lipid metabolism

## Modules complete in this genome
beta-Oxidation, acyl-CoA synthesis (M00086)
Fatty acid biosynthesis, initiation (M00082)
Fatty acid biosynthesis, elongation (M00083)

## Related pathways
Citrate cycle (TCA cycle); Fatty acid degradation; beta-Alanine metabolism; Glycerolipid metabolism; Glycerophospholipid metabolism; Pyruvate metabolism; Lipoic acid metabolism
